GECKO model of TFA model of The Consensus Genome-Scale Metabolic Model of Yeast (SchubertP/DeleteriousGenes): Tryptophan metabolism
Organism: Saccharomyces cerevisiae S288C
26 reactions and 16 genes.

1. aldehyde dehydrogenase (indole-3-acetaldehyde, NAD), EC 1.2.1.5
   H2O + indol-3-ylacetaldehyde + NAD + 3.96893 Potassium-activated aldehyde dehydrogenase, mitochondrial -> 2 H+ + indole-3-acetate + NADH  (mitochondrion)
   Genes: ALD4 [YOR374W]

2. Indole-3-acetamide amidohydrolase, EC 3.5.1.4
   H2O + (Indol-3-yl)acetamide + 5.20071 Probable amidase -> ammonium + indole-3-acetate  (cytoplasm)
   Genes: AMD2 [YDR242W]

3. L-tryptophan:oxygen 2,3-oxidoreductase (decyclizing), EC 1.13.11.52
   L-tryptophan + oxygen + 100.744 Indoleamine 2,3-dioxygenase -> N-formyl-L-kynurenine + flux forward coupling for R_TRPO2  (cytoplasm)
   Genes: BNA2 [YJR078W]
   Evidence: PMID 12062417

4. N-formyl-L-kynurenine amidohydrolase, EC 3.5.1.9
   H2O + N-formyl-L-kynurenine + 5.88336 Kynurenine formamidase -> formate + H+ + L-kynurenine + flux forward coupling for R_FKYNH  (cytoplasm)
   Genes: BNA7 [YDR428C]
   Evidence: PMID 18205391

5. kynureninase, EC 3.7.1.3
   H2O + L-kynurenine + 4.98262 Kynureninase -> anthranilate + H+ + L-alanine + flux forward coupling for R_KYN  (cytoplasm)
   Genes: BNA5 [YLR231C]
   Evidence: PMID 12062417

6. kynurenine aminotransferase (rev), EC 2.6.1.7
   H2O + L-alanine + kynurenic acid + 0.781774 Probable kynurenine--oxoglutarate transaminase BNA3 -> L-kynurenine + pyruvate + flux reverse coupling for R_r_2112  (cytoplasm)
   Genes: BNA3 [YJL060W]
   Evidence: PMID 18205391

7. kynurenine 3-monooxygenase, EC 1.14.13.9
   H+ + L-kynurenine + NADPH + oxygen + 11.6509 Kynurenine 3-monooxygenase -> 3-hydroxy-L-kynurenine + H2O + NADP(+) + flux forward coupling for R_KYN3OX  (cytoplasm)
   Genes: BNA4 [YBL098W]
   Evidence: PMID 12062417

8. 3-hydroxy-L-kynurenine hydrolase, EC 3.7.1.3
   3-hydroxy-L-kynurenine + H2O + 4.88812 Kynureninase -> 3-hydroxyanthranilate + H+ + L-alanine + flux forward coupling for R_HKYNH  (cytoplasm)
   Genes: BNA5 [YLR231C]

9. 3-hydroxyanthranilate 3,4-dioxygenase, EC 1.13.11.6
   3-hydroxyanthranilate + oxygen + 1.94492 3-hydroxyanthranilate 3,4-dioxygenase -> 2-amino-3-carboxymuconate-6-semialdehyde  (cytoplasm)
   Genes: BNA1 [YJR025C]
   Evidence: PMID 9539135

10. spontaneous 2-amino-3-carboxymuconate-6-semialdehyde to quinolinate
   2-amino-3-carboxymuconate-6-semialdehyde -> H+ + H2O + quinolinate  (cytoplasm)
   Evidence: PMID 18205391

11. 3-hydroxykynurenine aminotransferase (2-oxoglutarate), EC 2.6.1.7
   2-oxoglutarate + 3-hydroxy-L-kynurenine + 2.61007 Probable kynurenine--oxoglutarate transaminase BNA3 -> H2O + L-glutamate + xanthurenate + flux forward coupling for R_r_4761  (cytoplasm)
   Genes: BNA3 [YJL060W]

12. aldehyde dehydrogenase (indole-3-acetaldehyde, NADP), EC 1.2.1.4
   H2O + indol-3-ylacetaldehyde + NADP(+) + 3.59026 Magnesium-activated aldehyde dehydrogenase, cytosolic -> 2 H+ + indole-3-acetate + NADPH  (cytoplasm)
   Genes: ALD6 [YPL061W]

13. kynurenine aminotransferase, EC 2.6.1.7
   L-kynurenine + pyruvate + 0.781774 Probable kynurenine--oxoglutarate transaminase BNA3 -> H2O + L-alanine + kynurenic acid + flux forward coupling for R_r_2112  (cytoplasm)
   Genes: BNA3 [YJL060W]
   Evidence: PMID 18205391

14. spontaneous kynurenic acid to quinaldic acid
   2 H+ + NADPH + kynurenic acid -> H2O + NADP(+) + quinaldic acid + flux forward coupling for R_r_2113  (cytoplasm)
   Evidence: PMID 18205391

15. kynurenine aminotransferase (2-oxoglutarate), EC 2.6.1.7
   2-oxoglutarate + L-kynurenine + 0.802751 Probable kynurenine--oxoglutarate transaminase BNA3 -> L-glutamate + 4-(2-aminophenyl)-2,4-dioxobutanoate + flux forward coupling for R_r_4767  (cytoplasm)
   Genes: BNA3 [YJL060W]

16. L-tyrosine N-formyltransferase
   10-formyl-THF + L-tyrosine + 5.30422 Spore wall maturation protein DIT1 -> H+ + N-formyl-L-tyrosine + THF  (cytoplasm)
   Genes: DIT1 [YDR403W]
   Evidence: PMID 8706696

17. N-formyltyrosine oxidase, EC 1.14.14.-
   H+ + 2 N-formyl-L-tyrosine + NADPH + 11.0073 Cytochrome P450-DIT2 + 12.0516 Spore wall maturation protein DIT1 -> N,N'-diformyldityrosine + NADP(+)  (cytoplasm)
   Genes: DIT2 [YDR402C] and DIT1 [YDR403W]
   Evidence: PMID 8706696

18. phytoceramidase, EC 1.14.14.-
   cerotic acid [endoplasmic reticulum] + phytosphingosine [endoplasmic reticulum] + 13.3122 Cytochrome P450-DIT2 [cytoplasm] -> ceramide-2 (C26) [endoplasmic reticulum] + H2O [endoplasmic reticulum]
   Genes: DIT2 [YDR402C]

19. aldehyde dehydrogenase (indole-3-acetaldehyde, NADP) (iso1), EC 1.2.1.5
   H2O + indol-3-ylacetaldehyde + NADP(+) + 4.40505 Aldehyde dehydrogenase 5, mitochondrial -> 2 H+ + indole-3-acetate + NADPH  (mitochondrion)
   Genes: ALD5 [YER073W]
   Evidence: PMID 9675847

20. aldehyde dehydrogenase (indole-3-acetaldehyde, NADP) (iso2), EC 1.2.1.5
   H2O + indol-3-ylacetaldehyde + NADP(+) + 3.96893 Potassium-activated aldehyde dehydrogenase, mitochondrial -> 2 H+ + indole-3-acetate + NADPH  (mitochondrion)
   Genes: ALD4 [YOR374W]
   Evidence: PMID 9675847

21. indole-3-pyruvate decarboxylase (iso1), EC 4.1.1.-, 4.1.1.1, 4.1.1.43, 4.1.1.74
   H+ + indole-3-pyruvate + 1.33689 Pyruvate decarboxylase isozyme 3 -> CO2 + indol-3-ylacetaldehyde  (cytoplasm)
   Genes: PDC6 [YGR087C]
   Evidence: PMID 12902239

22. Indole-3-acetaldehyde:NAD+ oxidoreductase, EC 1.2.1.3
   H2O + indol-3-ylacetaldehyde + NAD + 6.62459 Fatty aldehyde dehydrogenase HFD1 -> 2 H+ + indole-3-acetate + NADH  (cytoplasm)
   Genes: HFD1 [YMR110C]

23. indole-3-pyruvate decarboxylase (iso2), EC 4.1.1.-, 4.1.1.1, 4.1.1.43, 4.1.1.74
   H+ + indole-3-pyruvate + 1.33037 Pyruvate decarboxylase isozyme 1 -> CO2 + indol-3-ylacetaldehyde  (cytoplasm)
   Genes: PDC1 [YLR044C]
   Evidence: PMID 12902239

24. indole-3-pyruvate decarboxylase (iso3), EC 4.1.1.-, 4.1.1.1, 4.1.1.43, 4.1.1.74
   H+ + indole-3-pyruvate + 1.09435 Pyruvate decarboxylase isozyme 2 -> CO2 + indol-3-ylacetaldehyde  (cytoplasm)
   Genes: PDC5 [YLR134W]
   Evidence: PMID 12902239

25. 5-Hydroxyindoleacetaldehyde:NAD+ oxidoreductase, EC 1.2.1.3
   H2O + NAD + 5-Hydroxyindoleacetaldehyde + 6.62459 Fatty aldehyde dehydrogenase HFD1 -> 2 H+ + NADH + 5-Hydroxyindoleacetate + flux forward coupling for R_r_4301  (cytoplasm)
   Genes: HFD1 [YMR110C]

26. 5-Hydroxyindoleacetaldehyde:NAD+ oxidoreductase (rev), EC 1.2.1.3
   2 H+ + NADH + 5-Hydroxyindoleacetate + 6.62459 Fatty aldehyde dehydrogenase HFD1 -> H2O + NAD + 5-Hydroxyindoleacetaldehyde + flux reverse coupling for R_r_4301  (cytoplasm)
   Genes: HFD1 [YMR110C]

Genes: BNA1, HFD1, ALD4, ALD6, AMD2, BNA7, BNA5, BNA4, BNA2, DIT1, DIT2, BNA3, ALD5, PDC6, PDC1, PDC5